Biosynthesis of secondary metabolites - Spongiibacter nanhainus (part 1 of 2)
KEGG pathway snan01110
Organism: Spongiibacter nanhainus (Prokaryotes > Bacteria > other Gammaproteobacteria > Spongiibacter)
Genes are placed on KEGG's reference pathway by orthology. The organism may not use every step.
Only part of this genome's gene assignments is listed here.
Class: Pathway map

Valine/isoleucine biosynthesis, pyruvate => valine / 2-oxobutanoate => isoleucine (module M00019, complete in this genome):
1. Pyruvate <=> (S)-2-Acetolactate. (S)-2-Acetolactate + CO2 <=> 2 Pyruvate (R00226, EC 2.2.1.6). Catalysed by acetolactate synthase I/III small subunit: ilvN (I6N98_11525).
2. (S)-2-Acetolactate <=> 3-Hydroxy-3-methyl-2-oxobutanoic acid (R05071, EC 1.1.1.86). Catalysed by ketol-acid reductoisomerase: ilvC (I6N98_14530).
3. 3-Hydroxy-3-methyl-2-oxobutanoic acid <=> (R)-2,3-Dihydroxy-3-methylbutanoate. (R)-2,3-Dihydroxy-3-methylbutanoate + NADP+ <=> 3-Hydroxy-3-methyl-2-oxobutanoic acid + NADPH + H+ (R04440, EC 1.1.1.86). Catalysed by ketol-acid reductoisomerase: ilvC.
Alternative to steps 2-3: (S)-2-Acetolactate => (R)-2,3-Dihydroxy-3-methylbutanoate. (R)-2,3-Dihydroxy-3-methylbutanoate + NADP+ <=> (S)-2-Acetolactate + NADPH + H+ (R04439, EC 1.1.1.86). Catalysed by ketol-acid reductoisomerase: ilvC.
4. (R)-2,3-Dihydroxy-3-methylbutanoate <=> 3-Methyl-2-oxobutanoic acid. (R)-2,3-Dihydroxy-3-methylbutanoate <=> 3-Methyl-2-oxobutanoic acid + H2O (R04441, EC 4.2.1.9). Catalysed by dihydroxy-acid dehydratase: ilvD (I6N98_17515).
5. 3-Methyl-2-oxobutanoic acid <=> L-Valine. Reaction R01214.
6. New starting compound: 2-Oxobutanoate <=> (S)-2-Aceto-2-hydroxybutanoate. Pyruvate + 2-Oxobutanoate <=> (S)-2-Aceto-2-hydroxybutanoate + CO2 (R08648, EC 2.2.1.6). Catalysed by acetolactate synthase I/III small subunit: ilvN.
7. (S)-2-Aceto-2-hydroxybutanoate <=> (R)-3-Hydroxy-3-methyl-2-oxopentanoate (R05069, EC 1.1.1.86). Catalysed by ketol-acid reductoisomerase: ilvC.
8. (R)-3-Hydroxy-3-methyl-2-oxopentanoate <=> (R)-2,3-Dihydroxy-3-methylpentanoate. (R)-2,3-Dihydroxy-3-methylpentanoate + NADP+ <=> (R)-3-Hydroxy-3-methyl-2-oxopentanoate + NADPH + H+ (R05068, EC 1.1.1.86). Catalysed by ketol-acid reductoisomerase: ilvC.
9. (R)-2,3-Dihydroxy-3-methylpentanoate <=> (S)-3-Methyl-2-oxopentanoic acid. (R)-2,3-Dihydroxy-3-methylpentanoate <=> (S)-3-Methyl-2-oxopentanoic acid + H2O (R05070, EC 4.2.1.9). Catalysed by dihydroxy-acid dehydratase: ilvD.
10. (S)-3-Methyl-2-oxopentanoic acid <=> L-Isoleucine. Reaction R02199.

Riboflavin biosynthesis, plants and bacteria, GTP => riboflavin/FMN/FAD (module M00125, complete in this genome):
1. GTP <=> 2,5-Diamino-6-(5-phospho-D-ribosylamino)pyrimidin-4(3H)-one. GTP + 4 H2O <=> Formate + 2,5-Diamino-6-(5-phospho-D-ribosylamino)pyrimidin-4(3H)-one + 2 Orthophosphate (R00425, EC 3.5.4.25). Catalysed by GTP cyclohydrolase II: ribA (I6N98_01790); 3,4-dihydroxy 2-butanone 4-phosphate synthase / GTP cyclohydrolase II: ribB (I6N98_01680).
2. 2,5-Diamino-6-(5-phospho-D-ribosylamino)pyrimidin-4(3H)-one <=> 5-Amino-6-(5'-phosphoribosylamino)uracil. 2,5-Diamino-6-(5-phospho-D-ribosylamino)pyrimidin-4(3H)-one + H2O <=> 5-Amino-6-(5'-phosphoribosylamino)uracil + Ammonia (R03459, EC 3.5.4.26). Catalysed by diaminohydroxyphosphoribosylaminopyrimidine deaminase / 5-amino-6-(5-phosphoribosylamino)uracil reductase: ribD (I6N98_01670).
3. 5-Amino-6-(5'-phosphoribosylamino)uracil <=> 5-Amino-6-(5'-phospho-D-ribitylamino)uracil. 5-Amino-6-(5'-phospho-D-ribitylamino)uracil + NADP+ <=> 5-Amino-6-(5'-phosphoribosylamino)uracil + NADPH + H+ (R03458, EC 1.1.1.193). Catalysed by diaminohydroxyphosphoribosylaminopyrimidine deaminase / 5-amino-6-(5-phosphoribosylamino)uracil reductase: ribD.
4. 5-Amino-6-(5'-phospho-D-ribitylamino)uracil <=> 5-Amino-6-(1-D-ribitylamino)uracil. 5-Amino-6-(5'-phospho-D-ribitylamino)uracil + H2O <=> 5-Amino-6-(1-D-ribitylamino)uracil + Orthophosphate (R07280, EC 3.1.3.104). Catalysed by FMN hydrolase / 5-amino-6-(5-phospho-D-ribitylamino)uracil phosphatase: I6N98_17265.
5. New starting compound: D-Ribulose 5-phosphate <=> L-3,4-Dihydroxybutan-2-one 4-phosphate. D-Ribulose 5-phosphate <=> L-3,4-Dihydroxybutan-2-one 4-phosphate + Formate (R07281, EC 4.1.99.12). Catalysed by 3,4-dihydroxy 2-butanone 4-phosphate synthase / GTP cyclohydrolase II: ribB.
6. 5-Amino-6-(1-D-ribitylamino)uracil + L-3,4-Dihydroxybutan-2-one 4-phosphate <=> 6,7-Dimethyl-8-(D-ribityl)lumazine. 5-Amino-6-(1-D-ribitylamino)uracil + L-3,4-Dihydroxybutan-2-one 4-phosphate <=> 6,7-Dimethyl-8-(D-ribityl)lumazine + 2 H2O + Orthophosphate (R04457, EC 2.5.1.78). Catalysed by 6,7-dimethyl-8-ribityllumazine synthase: ribE (I6N98_01685).
7. 6,7-Dimethyl-8-(D-ribityl)lumazine <=> Riboflavin. Reaction R00066.
8. Riboflavin <=> FMN. ATP + Riboflavin <=> ADP + FMN (R00549, EC 2.7.1.26). Catalysed by riboflavin kinase / FMN adenylyltransferase: ribF (I6N98_11680).
9. FMN <=> FAD. ATP + FMN <=> Diphosphate + FAD (R00161, EC 2.7.7.2). Catalysed by riboflavin kinase / FMN adenylyltransferase: ribF.

Heme biosynthesis, plants and bacteria, glutamate => heme (module M00121, complete in this genome):
1. L-Glutamate <=> L-Glutamyl-tRNA(Glu). Reaction R05578.
2. L-Glutamyl-tRNA(Glu) <=> (S)-4-Amino-5-oxopentanoate. Reaction R04109.
3. (S)-4-Amino-5-oxopentanoate <=> 5-Aminolevulinate. 5-Aminolevulinate <=> (S)-4-Amino-5-oxopentanoate (R02272, EC 5.4.3.8). Catalysed by glutamate-1-semialdehyde 2,1-aminomutase: hemL (I6N98_02630).
4. 5-Aminolevulinate <=> Porphobilinogen. 2 5-Aminolevulinate <=> Porphobilinogen + 2 H2O (R00036, EC 4.2.1.24). Catalysed by porphobilinogen synthase: hemB (I6N98_02625).
5. Porphobilinogen <=> Hydroxymethylbilane. 4 Porphobilinogen + H2O <=> Hydroxymethylbilane + 4 Ammonia (R00084, EC 2.5.1.61). Catalysed by hydroxymethylbilane synthase: hemC (I6N98_17875).
6. Hydroxymethylbilane <=> Uroporphyrinogen III. Hydroxymethylbilane <=> Uroporphyrinogen III + H2O (R03165, EC 4.2.1.75). Catalysed by uroporphyrinogen-III synthase: I6N98_17870.
7. Uroporphyrinogen III <=> Coproporphyrinogen III. Uroporphyrinogen III <=> Coproporphyrinogen III + 4 CO2 (R03197, EC 4.1.1.37). Catalysed by uroporphyrinogen decarboxylase: hemE (I6N98_03695).
8. Coproporphyrinogen III <=> Protoporphyrinogen IX. Coproporphyrinogen III + Oxygen <=> Protoporphyrinogen IX + 2 CO2 + 2 H2O (R03220, EC 1.3.3.3). Catalysed by coproporphyrinogen III oxidase: hemF (I6N98_00100). Alternatively: Coproporphyrinogen III + 2 S-Adenosyl-L-methionine <=> Protoporphyrinogen IX + 2 CO2 + 2 L-Methionine + 2 5'-Deoxyadenosine (R06895, EC 1.3.98.3). Catalysed by oxygen-independent coproporphyrinogen III oxidase: hemN (I6N98_05605).
9. Protoporphyrinogen IX => Protoporphyrin. Protoporphyrinogen IX + 3 Acceptor <=> Protoporphyrin + 3 Reduced acceptor (R12605, EC 1.3.99.-). Catalysed by protoporphyrinogen IX oxidase: hemJ (I6N98_02635).
10. Protoporphyrin <=> Heme. Protoporphyrin + Fe2+ <=> Heme + 2 H+ (R00310, EC 4.98.1.1). Catalysed by protoporphyrin/coproporphyrin ferrochelatase: hemH (I6N98_05070).

Histidine biosynthesis, PRPP => histidine (module M00026, complete in this genome):
1. 5-Phospho-alpha-D-ribose 1-diphosphate <=> 1-(5-Phospho-D-ribosyl)-ATP. 1-(5-Phospho-D-ribosyl)-ATP + Diphosphate <=> ATP + 5-Phospho-alpha-D-ribose 1-diphosphate (R01071, EC 2.4.2.17). Catalysed by ATP phosphoribosyltransferase: I6N98_04100.
2. 1-(5-Phospho-D-ribosyl)-ATP <=> Phosphoribosyl-AMP. Reaction R04035.
3. Phosphoribosyl-AMP <=> 5-(5-Phospho-D-ribosylaminoformimino)-1-(5-phosphoribosyl)-imidazole-4-carboxamide. Phosphoribosyl-AMP + H2O <=> 5-(5-Phospho-D-ribosylaminoformimino)-1-(5-phosphoribosyl)-imidazole-4-carboxamide (R04037, EC 3.5.4.19). Catalysed by phosphoribosyl-AMP cyclohydrolase: hisI (I6N98_03610), hisI (I6N98_14060).
4. 5-(5-Phospho-D-ribosylaminoformimino)-1-(5-phosphoribosyl)-imidazole-4-carboxamide <=> N-(5'-Phospho-D-1'-ribulosylformimino)-5-amino-1-(5''-phospho-D-ribosyl)-4-imidazolecarboxamide (R04640, EC 5.3.1.16). Catalysed by phosphoribosylformimino-5-aminoimidazole carboxamide ribotide isomerase: hisA (I6N98_02355).
5. N-(5'-Phospho-D-1'-ribulosylformimino)-5-amino-1-(5''-phospho-D-ribosyl)-4-imidazolecarboxamide <=> D-erythro-1-(Imidazol-4-yl)glycerol 3-phosphate. N-(5'-Phospho-D-1'-ribulosylformimino)-5-amino-1-(5''-phospho-D-ribosyl)-4-imidazolecarboxamide + L-Glutamine <=> D-erythro-1-(Imidazol-4-yl)glycerol 3-phosphate + 1-(5'-Phosphoribosyl)-5-amino-4-imidazolecarboxamide + L-Glutamate (R04558, EC 4.3.2.10). Catalysed by imidazole glycerol-phosphate synthase subunit HisF: hisF (I6N98_02360); imidazole glycerol-phosphate synthase subunit HisH: hisH (I6N98_02350).
6. D-erythro-1-(Imidazol-4-yl)glycerol 3-phosphate <=> 3-(Imidazol-4-yl)-2-oxopropyl phosphate. D-erythro-1-(Imidazol-4-yl)glycerol 3-phosphate <=> 3-(Imidazol-4-yl)-2-oxopropyl phosphate + H2O (R03457, EC 4.2.1.19). Catalysed by imidazoleglycerol-phosphate dehydratase: hisB (I6N98_02345).
7. 3-(Imidazol-4-yl)-2-oxopropyl phosphate <=> L-Histidinol phosphate. Reaction R03243.
8. L-Histidinol phosphate <=> L-Histidinol. Reaction R03013.
9. L-Histidinol <=> L-Histidinal. L-Histidinol + NAD+ <=> L-Histidinal + NADH + H+ (R03012, EC 1.1.1.23). Catalysed by histidinol dehydrogenase: hisD (I6N98_04105).
10. L-Histidinal <=> L-Histidine. L-Histidinal + H2O + NAD+ <=> L-Histidine + NADH + H+ (R01163, EC 1.1.1.23). Catalysed by histidinol dehydrogenase: hisD.

Ubiquinone biosynthesis, prokaryotes, chorismate (+ polyprenyl-PP) => ubiquinol (module M00117, complete in this genome):
1. Chorismate <=> 4-Hydroxybenzoate. Reaction R01302.
2. 4-Hydroxybenzoate + all-trans-Polyprenyl diphosphate <=> 4-Hydroxy-3-polyprenylbenzoate. all-trans-Polyprenyl diphosphate + 4-Hydroxybenzoate <=> 4-Hydroxy-3-polyprenylbenzoate + Diphosphate (R05000, EC 2.5.1.39). Catalysed by 4-hydroxybenzoate polyprenyltransferase: ubiA (I6N98_18220).
3. 4-Hydroxy-3-polyprenylbenzoate <=> 2-Polyprenylphenol. 2-Polyprenylphenol + CO2 <=> 4-Hydroxy-3-polyprenylbenzoate (R04985, EC 4.1.1.98). Catalysed by 4-hydroxy-3-polyprenylbenzoate decarboxylase: ubiD (I6N98_17475); flavin prenyltransferase: I6N98_03215.
4. 2-Polyprenylphenol <=> 2-Polyprenyl-6-hydroxyphenol. Reaction R08768.
5. 2-Polyprenyl-6-hydroxyphenol <=> 2-Polyprenyl-6-methoxyphenol. 2-Polyprenyl-6-hydroxyphenol + S-Adenosyl-L-methionine <=> 2-Polyprenyl-6-methoxyphenol + S-Adenosyl-L-homocysteine (R08769, EC 2.1.1.222). Catalysed by 2-polyprenyl-6-hydroxyphenyl methylase / 3-demethylubiquinone-9 3-methyltransferase: ubiG (I6N98_10655).
6. 2-Polyprenyl-6-methoxyphenol <=> 2-Methoxy-6-all-trans-polyprenyl-1,4-benzoquinol. 2-Polyprenyl-6-methoxyphenol + Oxygen <=> 2-Methoxy-6-all-trans-polyprenyl-1,4-benzoquinol + H2O (R12658, EC 1.14.13.-). Catalysed by 2-octaprenyl-6-methoxyphenol hydroxylase: ubiH (I6N98_17190).
7. 2-Methoxy-6-all-trans-polyprenyl-1,4-benzoquinol <=> 5-Methoxy-2-methyl-3-(all-trans-polyprenyl)benzene-1,4-diol. S-Adenosyl-L-methionine + 2-Methoxy-6-all-trans-polyprenyl-1,4-benzoquinol <=> S-Adenosyl-L-homocysteine + 5-Methoxy-2-methyl-3-(all-trans-polyprenyl)benzene-1,4-diol (R09737, EC 2.1.1.201). Catalysed by demethylmenaquinone methyltransferase / 2-methoxy-6-polyprenyl-1,4-benzoquinol methylase: ubiE (I6N98_03625).
8. 5-Methoxy-2-methyl-3-(all-trans-polyprenyl)benzene-1,4-diol <=> 3-Demethylubiquinol. 5-Methoxy-2-methyl-3-(all-trans-polyprenyl)benzene-1,4-diol + Reduced acceptor + Oxygen <=> 3-Demethylubiquinol + Acceptor + H2O (R12067, EC 1.14.99.60). Catalysed by 3-demethoxyubiquinol 3-hydroxylase: coq7 (I6N98_06030).
9. 3-Demethylubiquinol <=> Ubiquinol. S-Adenosyl-L-methionine + 3-Demethylubiquinol <=> S-Adenosyl-L-homocysteine + Ubiquinol (R12657, EC 2.1.1.64). Catalysed by 2-polyprenyl-6-hydroxyphenyl methylase / 3-demethylubiquinone-9 3-methyltransferase: ubiG.

Shikimate pathway, phosphoenolpyruvate + erythrose-4P => chorismate (module M00022, complete in this genome):
1. Phosphoenolpyruvate + D-Erythrose 4-phosphate <=> 2-Dehydro-3-deoxy-D-arabino-heptonate 7-phosphate. Phosphoenolpyruvate + D-Erythrose 4-phosphate + H2O <=> 2-Dehydro-3-deoxy-D-arabino-heptonate 7-phosphate + Orthophosphate (R01826, EC 2.5.1.54). Catalysed by 3-deoxy-7-phosphoheptulonate synthase: I6N98_08775.
2. 2-Dehydro-3-deoxy-D-arabino-heptonate 7-phosphate <=> 3-Dehydroquinate. 2-Dehydro-3-deoxy-D-arabino-heptonate 7-phosphate <=> 3-Dehydroquinate + Orthophosphate (R03083, EC 4.2.3.4). Catalysed by 3-dehydroquinate synthase: aroB (I6N98_03680).
3. 3-Dehydroquinate <=> 3-Dehydroshikimate. 3-Dehydroquinate <=> 3-Dehydroshikimate + H2O (R03084, EC 4.2.1.10). Catalysed by 3-dehydroquinate dehydratase II: aroQ (I6N98_06080).
4. 3-Dehydroshikimate <=> Shikimate. Shikimate + NADP+ <=> 3-Dehydroshikimate + NADPH + H+ (R02413, EC 1.1.1.25). Catalysed by shikimate dehydrogenase: aroE (I6N98_00105).
5. Shikimate <=> Shikimate 3-phosphate. Reaction R02412.
6. Shikimate 3-phosphate <=> 5-O-(1-Carboxyvinyl)-3-phosphoshikimate. Phosphoenolpyruvate + Shikimate 3-phosphate <=> Orthophosphate + 5-O-(1-Carboxyvinyl)-3-phosphoshikimate (R03460, EC 2.5.1.19). Catalysed by cyclohexadieny/prephenate dehydrogenase / 3-phosphoshikimate 1-carboxyvinyltransferase: aroA (I6N98_10620).
7. 5-O-(1-Carboxyvinyl)-3-phosphoshikimate <=> Chorismate. 5-O-(1-Carboxyvinyl)-3-phosphoshikimate <=> Chorismate + Orthophosphate (R01714, EC 4.2.3.5). Catalysed by chorismate synthase: aroC (I6N98_08390).

Glyoxylate cycle (module M00012, complete in this genome):
1. Acetyl-CoA + Oxaloacetate <=> Citrate. Reaction R00351.
2. Citrate <=> cis-Aconitate. Citrate <=> cis-Aconitate + H2O (R01325, EC 4.2.1.3). Catalysed by aconitate hydratase 2 / 2-methylisocitrate dehydratase: acnB (I6N98_08025); aconitate hydratase A / 2-methylisocitrate dehydratase: acnA (I6N98_11315).
3. cis-Aconitate <=> Isocitrate. Isocitrate <=> cis-Aconitate + H2O (R01900, EC 4.2.1.3). Catalysed by aconitate hydratase 2 / 2-methylisocitrate dehydratase: acnB; aconitate hydratase A / 2-methylisocitrate dehydratase: acnA.
4. Isocitrate <=> Glyoxylate. Isocitrate <=> Succinate + Glyoxylate (R00479, EC 4.1.3.1). Catalysed by isocitrate/methylisocitrate lyase: I6N98_02480.
5. Acetyl-CoA + Glyoxylate <=> (S)-Malate. (S)-Malate + CoA <=> Acetyl-CoA + H2O + Glyoxylate (R00472, EC 2.3.3.9). Catalysed by malate synthase: I6N98_02485.
6. (S)-Malate <=> Oxaloacetate. (S)-Malate + NAD+ <=> Oxaloacetate + NADH + H+ (R00342, EC 1.1.1.37). Catalysed by malate dehydrogenase: I6N98_10390.

Leucine biosynthesis, 2-oxoisovalerate => 2-oxoisocaproate (module M00432, complete in this genome):
1. 3-Methyl-2-oxobutanoic acid + Acetyl-CoA <=> alpha-Isopropylmalate. alpha-Isopropylmalate + CoA <=> Acetyl-CoA + 3-Methyl-2-oxobutanoic acid + H2O (R01213, EC 2.3.3.13). Catalysed by 2-isopropylmalate synthase: leuA (I6N98_05520).
2. alpha-Isopropylmalate <=> (2R,3S)-3-Isopropylmalate. alpha-Isopropylmalate <=> 2-Isopropylmaleate + H2O (R03968, EC 4.2.1.33). Catalysed by 3-isopropylmalate/(R)-2-methylmalate dehydratase large subunit: leuC (I6N98_10245); 3-isopropylmalate/(R)-2-methylmalate dehydratase small subunit: leuD (I6N98_10240). Then: (2R,3S)-3-Isopropylmalate <=> 2-Isopropylmaleate + H2O (R04001, EC 4.2.1.33). Catalysed by 3-isopropylmalate/(R)-2-methylmalate dehydratase large subunit: leuC; 3-isopropylmalate/(R)-2-methylmalate dehydratase small subunit: leuD.
3. (2R,3S)-3-Isopropylmalate => 4-Methyl-2-oxopentanoate. (2R,3S)-3-Isopropylmalate + NAD+ <=> (2S)-2-Isopropyl-3-oxosuccinate + NADH + H+ (R04426, EC 1.1.1.85). Catalysed by 3-isopropylmalate dehydrogenase: leuB (I6N98_10235). Then: 4-Methyl-2-oxopentanoate + CO2 <=> (2S)-2-Isopropyl-3-oxosuccinate (R01652). Non-enzymatic.

Tryptophan biosynthesis, chorismate => tryptophan (module M00023, complete in this genome):
1. Chorismate <=> Anthranilate. Reaction R00985 or R00986.
2. Anthranilate <=> N-(5-Phospho-D-ribosyl)anthranilate. N-(5-Phospho-D-ribosyl)anthranilate + Diphosphate <=> Anthranilate + 5-Phospho-alpha-D-ribose 1-diphosphate (R01073, EC 2.4.2.18). Catalysed by anthranilate phosphoribosyltransferase: trpD (I6N98_06005).
3. N-(5-Phospho-D-ribosyl)anthranilate <=> 1-(2-Carboxyphenylamino)-1-deoxy-D-ribulose 5-phosphate. Reaction R03509.
4. 1-(2-Carboxyphenylamino)-1-deoxy-D-ribulose 5-phosphate <=> Indoleglycerol phosphate. 1-(2-Carboxyphenylamino)-1-deoxy-D-ribulose 5-phosphate <=> Indoleglycerol phosphate + CO2 + H2O (R03508, EC 4.1.1.48). Catalysed by indole-3-glycerol phosphate synthase: trpC (I6N98_06010).
5. Indoleglycerol phosphate <=> L-Tryptophan. L-Serine + Indoleglycerol phosphate <=> L-Tryptophan + D-Glyceraldehyde 3-phosphate + H2O (R02722, EC 4.2.1.20). Catalysed by tryptophan synthase alpha chain: I6N98_10200; tryptophan synthase beta chain: trpB (I6N98_10205).

dTDP-L-Rha biosynthesis, Glc-1P => dTDP-L-Rha (module M00793, complete in this genome):
1. D-Glucose 1-phosphate <=> dTDP-glucose. dTTP + D-Glucose 1-phosphate <=> Diphosphate + dTDP-glucose (R02328, EC 2.7.7.24). Catalysed by glucose-1-phosphate thymidylyltransferase: rfbA (I6N98_06215).
2. dTDP-glucose <=> dTDP-4-oxo-6-deoxy-D-glucose. dTDP-glucose <=> dTDP-4-oxo-6-deoxy-D-glucose + H2O (R06513, EC 4.2.1.46). Catalysed by dTDP-glucose 4,6-dehydratase: rfbB (I6N98_06210).
3. dTDP-4-oxo-6-deoxy-D-glucose <=> dTDP-4-dehydro-beta-L-rhamnose (R06514, EC 5.1.3.13). Catalysed by dTDP-4-dehydrorhamnose 3,5-epimerase: rfbC (I6N98_06220).
4. dTDP-4-dehydro-beta-L-rhamnose <=> dTDP-L-rhamnose. Reaction R02777.

Cysteine biosynthesis, serine => cysteine (module M00021, complete in this genome):
1. L-Serine <=> O-Acetyl-L-serine. L-Serine + Acetyl-CoA <=> O-Acetyl-L-serine + CoA (R00586, EC 2.3.1.30). Catalysed by serine O-acetyltransferase: cysE (I6N98_03090), cysE (I6N98_03725).
2. O-Acetyl-L-serine + Hydrogen sulfide <=> L-Cysteine. O-Acetyl-L-serine + Hydrogen sulfide <=> L-Cysteine + Acetate (R00897, EC 2.5.1.47). Catalysed by cysteine synthase: I6N98_05835.

C5 isoprenoid biosynthesis, non-mevalonate pathway (module M00096, partly present):
1. D-Glyceraldehyde 3-phosphate + Pyruvate <=> 1-Deoxy-D-xylulose 5-phosphate. Pyruvate + D-Glyceraldehyde 3-phosphate <=> 1-Deoxy-D-xylulose 5-phosphate + CO2 (R05636, EC 2.2.1.7). Catalysed by 1-deoxy-D-xylulose-5-phosphate synthase: dxs (I6N98_01795).
2. 1-Deoxy-D-xylulose 5-phosphate <=> 2-C-Methyl-D-erythritol 4-phosphate. 2-C-Methyl-D-erythritol 4-phosphate + NADP+ <=> 1-Deoxy-D-xylulose 5-phosphate + NADPH + H+ (R05688, EC 1.1.1.267). Catalysed by 1-deoxy-D-xylulose-5-phosphate reductoisomerase: I6N98_12280.
3. 2-C-Methyl-D-erythritol 4-phosphate <=> 4-(Cytidine 5'-diphospho)-2-C-methyl-D-erythritol. 2-C-Methyl-D-erythritol 4-phosphate + CTP <=> 4-(Cytidine 5'-diphospho)-2-C-methyl-D-erythritol + Diphosphate (R05633, EC 2.7.7.60). Catalysed by 2-C-methyl-D-erythritol 4-phosphate cytidylyltransferase: I6N98_05385.
4. 4-(Cytidine 5'-diphospho)-2-C-methyl-D-erythritol <=> 2-Phospho-4-(cytidine 5'-diphospho)-2-C-methyl-D-erythritol. 4-(Cytidine 5'-diphospho)-2-C-methyl-D-erythritol + ATP <=> 2-Phospho-4-(cytidine 5'-diphospho)-2-C-methyl-D-erythritol + ADP (R05634, EC 2.7.1.148). Catalysed by 4-diphosphocytidyl-2-C-methyl-D-erythritol kinase: ispE (I6N98_15050).
5. 2-Phospho-4-(cytidine 5'-diphospho)-2-C-methyl-D-erythritol <=> 2-C-Methyl-D-erythritol 2,4-cyclodiphosphate. 2-Phospho-4-(cytidine 5'-diphospho)-2-C-methyl-D-erythritol <=> 2-C-Methyl-D-erythritol 2,4-cyclodiphosphate + CMP (R05637, EC 4.6.1.12). Catalysed by 2-C-methyl-D-erythritol 2,4-cyclodiphosphate synthase: ispF (I6N98_05390).
6. 2-C-Methyl-D-erythritol 2,4-cyclodiphosphate <=> 1-Hydroxy-2-methyl-2-butenyl 4-diphosphate. 2-C-Methyl-D-erythritol 2,4-cyclodiphosphate + 2 Reduced ferredoxin <=> 1-Hydroxy-2-methyl-2-butenyl 4-diphosphate + H2O + 2 Oxidized ferredoxin (R08689, EC 1.17.7.1). Catalysed by (E)-4-hydroxy-3-methylbut-2-enyl-diphosphate synthase: ispG (I6N98_12150). Alternatively: 1-Hydroxy-2-methyl-2-butenyl 4-diphosphate + H2O + Oxidized flavodoxin <=> 2-C-Methyl-D-erythritol 2,4-cyclodiphosphate + Reduced flavodoxin (R10859, EC 1.17.7.3). Catalysed by (E)-4-hydroxy-3-methylbut-2-enyl-diphosphate synthase: ispG.
7. 1-Hydroxy-2-methyl-2-butenyl 4-diphosphate <=> Isopentenyl diphosphate. 1-Hydroxy-2-methyl-2-butenyl 4-diphosphate + 2 Reduced ferredoxin + 2 H+ <=> Isopentenyl diphosphate + 2 Oxidized ferredoxin + H2O (R05884, EC 1.17.7.4). Catalysed by 4-hydroxy-3-methylbut-2-en-1-yl diphosphate reductase: ispH (I6N98_11660).
8. Isopentenyl diphosphate <=> Dimethylallyl diphosphate. Reaction R01123.

Siroheme biosynthesis, glutamyl-tRNA => siroheme (module M00846, partly present):
1. L-Glutamyl-tRNA(Glu) <=> (S)-4-Amino-5-oxopentanoate. Reaction R04109.
2. (S)-4-Amino-5-oxopentanoate <=> 5-Aminolevulinate. Reaction R02272 (hemL), as in step 3 of module M00121.
3. 5-Aminolevulinate <=> Porphobilinogen. Reaction R00036 (hemB), as in step 4 of module M00121.
4. Porphobilinogen <=> Hydroxymethylbilane. Reaction R00084 (hemC), as in step 5 of module M00121.
5. Hydroxymethylbilane <=> Uroporphyrinogen III. Reaction R03165 (I6N98_17870), as in step 6 of module M00121.
6. Uroporphyrinogen III <=> Precorrin 2. 2 S-Adenosyl-L-methionine + Uroporphyrinogen III <=> 2 S-Adenosyl-L-homocysteine + Precorrin 2 (R03194, EC 2.1.1.107). Catalysed by uroporphyrin-III C-methyltransferase / precorrin-2 dehydrogenase / sirohydrochlorin ferrochelatase: cobA (I6N98_09230).
7. Precorrin 2 <=> Sirohydrochlorin. Precorrin 2 + NAD+ <=> Sirohydrochlorin + NADH + H+ (R03947, EC 1.3.1.76). Catalysed by uroporphyrin-III C-methyltransferase / precorrin-2 dehydrogenase / sirohydrochlorin ferrochelatase: cobA.
8. Sirohydrochlorin <=> Siroheme. Siroheme + 2 H+ <=> Fe2+ + Sirohydrochlorin (R02864, EC 4.99.1.4). Catalysed by uroporphyrin-III C-methyltransferase / precorrin-2 dehydrogenase / sirohydrochlorin ferrochelatase: cobA.

Ornithine-ammonia cycle (module M00978, partly present):
1. Ammonia <=> L-Glutamine. ATP + L-Glutamate + Ammonia <=> ADP + Orthophosphate + L-Glutamine (R00253, EC 6.3.1.2). Catalysed by glutamine synthetase: glnA (I6N98_02415).
2. L-Glutamine <=> Carbamoyl phosphate. 2 ATP + L-Glutamine + HCO3- + H2O <=> 2 ADP + Orthophosphate + L-Glutamate + Carbamoyl phosphate (R00575, EC 6.3.5.5). Catalysed by carbamoyl-phosphate synthase large subunit: carB (I6N98_15430); carbamoyl-phosphate synthase small subunit: carA (I6N98_15435).
3. Carbamoyl phosphate <=> L-Citrulline. Carbamoyl phosphate + L-Ornithine <=> Orthophosphate + L-Citrulline (R01398, EC 2.1.3.3). Catalysed by ornithine carbamoyltransferase: argF (I6N98_02860).
4. L-Citrulline <=> N-(L-Arginino)succinate. Reaction R01954.
5. N-(L-Arginino)succinate <=> L-Arginine. N-(L-Arginino)succinate <=> Fumarate + L-Arginine (R01086, EC 4.3.2.1). Catalysed by argininosuccinate lyase: argH (I6N98_17885).
6. L-Arginine <=> CO2 + Ammonia. Reaction R13308.

C10-C20 isoprenoid biosynthesis, bacteria (module M00364, partly present):
1. Dimethylallyl diphosphate + Isopentenyl diphosphate <=> Geranyl diphosphate. Dimethylallyl diphosphate + Isopentenyl diphosphate <=> Diphosphate + Geranyl diphosphate (R01658, EC 2.5.1.1). Catalysed by geranylgeranyl diphosphate synthase, type II: I6N98_01800.
2. Geranyl diphosphate + Isopentenyl diphosphate <=> trans,trans-Farnesyl diphosphate. Geranyl diphosphate + Isopentenyl diphosphate <=> Diphosphate + trans,trans-Farnesyl diphosphate (R02003, EC 2.5.1.10). Catalysed by geranylgeranyl diphosphate synthase, type II: I6N98_01800.
3. trans,trans-Farnesyl diphosphate + Isopentenyl diphosphate <=> Geranylgeranyl diphosphate. trans,trans-Farnesyl diphosphate + Isopentenyl diphosphate <=> Diphosphate + Geranylgeranyl diphosphate (R02061, EC 2.5.1.29). Catalysed by geranylgeranyl diphosphate synthase, type II: I6N98_01800.

Tyrosine biosynthesis, chorismate => arogenate => tyrosine (module M00040, partly present):
1. Chorismate <=> Prephenate (R01715, EC 5.4.99.5). Catalysed by chorismate mutase / prephenate dehydratase: pheA (I6N98_10635).
2. Prephenate <=> L-Arogenate. Reaction R01731.
3. L-Arogenate <=> L-Tyrosine. L-Arogenate + NAD+ <=> L-Tyrosine + CO2 + NADH + H+ (R00732, EC 1.3.1.43). Catalysed by cyclohexadieny/prephenate dehydrogenase / 3-phosphoshikimate 1-carboxyvinyltransferase: aroA.

Further reactions:
3-Oxo-OPC8-CoA <=> OPC6-CoA. OPC6-CoA + Acetyl-CoA <=> CoA + 3-Oxo-OPC8-CoA (R07891, EC 2.3.1.16). Catalysed by acetyl-CoA acyltransferase: fadA (I6N98_08665), I6N98_13815.
3-Oxo-OPC6-CoA <=> OPC4-CoA. OPC4-CoA + Acetyl-CoA <=> CoA + 3-Oxo-OPC6-CoA (R07895, EC 2.3.1.16). Catalysed by acetyl-CoA acyltransferase: fadA, I6N98_13815.
3-Oxo-OPC4-CoA <=> (+)-7-Isojasmonic acid CoA. (+)-7-Isojasmonic acid CoA + Acetyl-CoA <=> CoA + 3-Oxo-OPC4-CoA (R07899, EC 2.3.1.16). Catalysed by acetyl-CoA acyltransferase: fadA, I6N98_13815.
Acetyl-CoA <=> Acetoacetyl-CoA. 2 Acetyl-CoA <=> CoA + Acetoacetyl-CoA (R00238, EC 2.3.1.16, 2.3.1.9). Catalysed by acetyl-CoA C-acetyltransferase: I6N98_04565, I6N98_04580, I6N98_06300, I6N98_06965, I6N98_06995, I6N98_10910, I6N98_11125, I6N98_11500, I6N98_12090, I6N98_12450, I6N98_13280, I6N98_13300, I6N98_16425, I6N98_16675, I6N98_18380; acetyl-CoA acyltransferase: fadA, I6N98_13815.
(S)-3-Hydroxy-3-methylglutaryl-CoA <=> (R)-Mevalonate. (R)-Mevalonate + CoA + 2 NADP+ <=> (S)-3-Hydroxy-3-methylglutaryl-CoA + 2 NADPH + 2 H+ (R02082, EC 1.1.1.34). Catalysed by hydroxymethylglutaryl-CoA reductase (NADPH): I6N98_14005.
trans-Anhydromevalonate 5-phosphate <=> Isopentenyl phosphate. trans-Anhydromevalonate 5-phosphate <=> Isopentenyl phosphate + CO2 (R12895, EC 4.1.1.126). Catalysed by flavin prenyltransferase: I6N98_03215.
Glyoxylate + L-Glutamate <=> 2-Oxoglutarate + Glycine. Glycine + 2-Oxoglutarate <=> Glyoxylate + L-Glutamate (R00372, EC 2.6.1.44). Catalysed by alanine-glyoxylate transaminase / serine-glyoxylate transaminase / serine-pyruvate transaminase: I6N98_07610.
Glycine <=> L-Serine. 5,10-Methylenetetrahydrofolate + Glycine + H2O <=> Tetrahydrofolate + L-Serine (R00945, EC 2.1.2.1). Catalysed by glycine hydroxymethyltransferase: I6N98_01660.
L-Serine + Glyoxylate <=> Hydroxypyruvate + Glycine (R00588, EC 2.6.1.45). Catalysed by alanine-glyoxylate transaminase / serine-glyoxylate transaminase / serine-pyruvate transaminase: I6N98_07610.
Glycine <=> Ammonia. Glycine + Tetrahydrofolate + NAD+ <=> 5,10-Methylenetetrahydrofolate + Ammonia + CO2 + NADH + H+ (R01221, EC 1.4.1.27). Catalysed by glycine cleavage system P protein (glycine dehydrogenase): gcvP (I6N98_07435); dihydrolipoyl dehydrogenase: lpdA (I6N98_08340); glycine cleavage system T protein (aminomethyltransferase): gcvT (I6N98_08650); glycine cleavage system H protein: gcvH (I6N98_17170).
Demethylmenaquinol <=> Menaquinol. Demethylmenaquinol + S-Adenosyl-L-methionine <=> Menaquinol + S-Adenosyl-L-homocysteine (R09736, EC 2.1.1.163). Catalysed by demethylmenaquinone methyltransferase / 2-methoxy-6-polyprenyl-1,4-benzoquinol methylase: ubiE.
D-Mannose 6-phosphate <=> D-Mannose 1-phosphate (R01818, EC 5.4.2.8). Catalysed by phosphomannomutase: I6N98_14190; phosphomannomutase / phosphoglucomutase: I6N98_17985.
Anthraniloyl-CoA <=> 2-Methylquinolin-4-ol. Anthraniloyl-CoA + 2 Malonyl-CoA <=> 2-Methylquinolin-4-ol + 3 CO2 + 3 CoA (R12049, EC 2.3.1.-). Catalysed by acyl carrier protein: acpP (I6N98_08610).
Indoleglycerol phosphate <=> Indole. Indoleglycerol phosphate <=> Indole + D-Glyceraldehyde 3-phosphate (R02340, EC 4.2.1.20). Catalysed by tryptophan synthase alpha chain: I6N98_10200; tryptophan synthase beta chain: trpB.
4-Phospho-L-aspartate <=> L-Aspartate 4-semialdehyde. L-Aspartate 4-semialdehyde + Orthophosphate + NADP+ <=> 4-Phospho-L-aspartate + NADPH + H+ (R02291, EC 1.2.1.11). Catalysed by aspartate-semialdehyde dehydrogenase: asd (I6N98_10230).
(2S,4S)-4-Hydroxy-2,3,4,5-tetrahydrodipicolinate <=> 2,3,4,5-Tetrahydrodipicolinate. 2,3,4,5-Tetrahydrodipicolinate + NAD+ + H2O <=> (2S,4S)-4-Hydroxy-2,3,4,5-tetrahydrodipicolinate + NADH + H+ (R04198, EC 1.17.1.8). Catalysed by 4-hydroxy-tetrahydrodipicolinate reductase: dapB (I6N98_15445).
(2S,4S)-4-Hydroxy-2,3,4,5-tetrahydrodipicolinate <=> 2,3,4,5-Tetrahydrodipicolinate. 2,3,4,5-Tetrahydrodipicolinate + NADP+ + H2O <=> (2S,4S)-4-Hydroxy-2,3,4,5-tetrahydrodipicolinate + NADPH + H+ (R04199, EC 1.17.1.8). Catalysed by 4-hydroxy-tetrahydrodipicolinate reductase: dapB.
LL-2,6-Diaminoheptanedioate <=> meso-2,6-Diaminoheptanedioate (R02735, EC 5.1.1.7). Catalysed by diaminopimelate epimerase: dapF (I6N98_03510).
3-Methyl-2-oxobutanoic acid <=> 2-Dehydropantoate. 5,10-Methylenetetrahydrofolate + 3-Methyl-2-oxobutanoic acid + H2O <=> Tetrahydrofolate + 2-Dehydropantoate (R01226, EC 2.1.2.11). Catalysed by 3-methyl-2-oxobutanoate hydroxymethyltransferase: panB (I6N98_02560).
L-Homoserine <=> O-Phospho-L-homoserine. ATP + L-Homoserine <=> ADP + O-Phospho-L-homoserine (R01771, EC 2.7.1.39). Catalysed by phosphoserine / homoserine phosphotransferase: thrH (I6N98_09435).
Prephenate <=> Phenylpyruvate. Prephenate <=> Phenylpyruvate + H2O + CO2 (R01373, EC 4.2.1.51). Catalysed by chorismate mutase / prephenate dehydratase: pheA.
L-Arogenate <=> L-Phenylalanine. L-Arogenate <=> L-Phenylalanine + H2O + CO2 (R00691, EC 4.2.1.51). Catalysed by chorismate mutase / prephenate dehydratase: pheA.
L-Histidine => Hercynine. L-Histidine + 3 S-Adenosyl-L-methionine + H+ <=> Hercynine + 3 S-Adenosyl-L-homocysteine (R01169, EC 2.1.1.44). Catalysed by L-histidine Nalpha-methyltransferase: egtD (I6N98_05325).
trans,trans-Farnesyl diphosphate <=> di-trans,poly-cis-Undecaprenyl diphosphate. trans,trans-Farnesyl diphosphate + 8 Isopentenyl diphosphate <=> di-trans,poly-cis-Undecaprenyl diphosphate + 8 Diphosphate (R06447, EC 2.5.1.31). Catalysed by undecaprenyl diphosphate synthase: uppS (I6N98_12290).
trans,trans-Farnesyl diphosphate <=> all-trans-Octaprenyl diphosphate. trans,trans-Farnesyl diphosphate + 5 Isopentenyl diphosphate <=> all-trans-Octaprenyl diphosphate + 5 Diphosphate (R09248, EC 2.5.1.90). Catalysed by octaprenyl-diphosphate synthase: I6N98_14180.
